lipid remodeling, cold stress in Arabidopsis thaliana
Subsystem of Model Exported from COBRA Toolbox (emilpaulitz/PCM), a genome-scale metabolic model of Arabidopsis thaliana. It holds 4 reactions.

reaction | equation | compartment | EC | gene rule | PMID
PES_pg1: phytyl ester synthase | [FA0706] 16:0-acp [Hexadecanoyl-[acyl-carrier-protein]] [chloroplast] + [GL0201] DG(16:0/16:0) [chloroplastMembrane] => holo-[acyl-carrier-protein] [chloroplast] + [GL0301] TG(16:0/16:0/16:0) [plastoglobuli] | several | 2.3.1.- | - | -
PES_pg17: phytyl ester synthase | [FA0706] 16:0-acp [Hexadecanoyl-[acyl-carrier-protein]] [chloroplast] + [GL0201] DG(18:2(9Z,12Z)/18:2(9Z,12Z)) [chloroplastMembrane] => holo-[acyl-carrier-protein] [chloroplast] + [GL0301] TG(18:2(9Z,12Z)/18:2(9Z,12Z)/16:0) [plastoglobuli] | several | 2.3.1.- | - | -
PES_pg77: phytyl ester synthase | [FA0706] 18:0-acp [Stearoyl-(acyl-carrier-protein)] [chloroplast] + [GL0201] DG(16:0/16:0) [chloroplastMembrane] => holo-[acyl-carrier-protein] [chloroplast] + [GL0301] TG(16:0/16:0/18:0) [plastoglobuli] | several | 2.3.1.- | - | -
PES_pg93: phytyl ester synthase | [FA0706] 18:0-acp [Stearoyl-(acyl-carrier-protein)] [chloroplast] + [GL0201] DG(18:2(9Z,12Z)/18:2(9Z,12Z)) [chloroplastMembrane] => holo-[acyl-carrier-protein] [chloroplast] + [GL0301] TG(18:2(9Z,12Z)/18:2(9Z,12Z)/18:0) [plastoglobuli] | several | 2.3.1.- | - | -